One subsystem of Gut microbiome atlas model msp_0630, a genome-scale metabolic model of [Eubacterium] sp. CAG:161 (metagenomic species pangenome msp_0630): 3 reactions.
The model file names no subsystems; reactions are grouped by the subsystem or pathway that their identifiers have in BiGG, VMH, KEGG or MetaCyc, so a group may be only a fragment of its pathway.

reaction | equation | compartment | EC | gene rule | PMID
Biotin:CoA ligase (AMP-forming) | PPi + Biotinyl-5-AMP -> ATP + H+ + BIOT | cytosol | 6.2.1.11, 6.3.4.9, 6.3.4.10, 6.3.4.11, 6.3.4.15 | - | -
6-Carboxyhexanoyl-CoA:L-alanine C-carboxyhexanoyltransferase | L-Alanine + H+ + Pimeloyl-CoA -> CoA + CO2 + 8-Amino-7-oxononanoate | cytosol | 2.3.1.47 | - | -
Biotinyl-5'-AMP:apo-[carboxylase] ligase (AMP-forming) | Biotinyl-5-AMP + Apo-[carboxylase] -> AMP + Holo-[carboxylase] | cytosol | 6.3.4.9, 6.3.4.10, 6.3.4.11, 6.3.4.15 | - | -

Subsystem: Biotin metabolism